A KEGG organism pathway
Organism: Helicobacter pylori Rif1 (Prokaryotes > Bacteria > Campylobacterota > Helicobacter)
Projected from a reference pathway through KEGG orthologs, so not all of it need apply to this organism.

Reaction sequence 1
(1) Phosphoenolpyruvate + D-Erythrose 4-phosphate => 2-Dehydro-3-deoxy-D-arabino-heptonate 7-phosphate. Phosphoenolpyruvate + D-Erythrose 4-phosphate + H2O <=> 2-Dehydro-3-deoxy-D-arabino-heptonate 7-phosphate + Orthophosphate (R01826, EC 2.5.1.54). Catalysed by 3-deoxy-7-phosphoheptulonate synthase: C695_00660.
(2) 2-Dehydro-3-deoxy-D-arabino-heptonate 7-phosphate => 3-Dehydroquinate. 2-Dehydro-3-deoxy-D-arabino-heptonate 7-phosphate <=> 3-Dehydroquinate + Orthophosphate (R03083, EC 4.2.3.4). Catalysed by 3-dehydroquinate synthase: aroB (C695_01425).
(3) 3-Dehydroquinate <=> 3-Dehydroshikimate. 3-Dehydroquinate <=> 3-Dehydroshikimate + H2O (R03084, EC 4.2.1.10). Catalysed by 3-dehydroquinate dehydratase II: C695_05375.
(4) 3-Dehydroshikimate <=> Shikimate. Shikimate + NADP+ <=> 3-Dehydroshikimate + NADPH + H+ (R02413, EC 1.1.1.25). Catalysed by shikimate dehydrogenase: aroE (C695_06465).
(5) Shikimate => Shikimate 3-phosphate. ATP + Shikimate <=> ADP + Shikimate 3-phosphate (R02412, EC 2.7.1.71). Catalysed by shikimate kinase: aroK (C695_00785).
(6) Shikimate 3-phosphate <=> 5-O-(1-Carboxyvinyl)-3-phosphoshikimate. Phosphoenolpyruvate + Shikimate 3-phosphate <=> Orthophosphate + 5-O-(1-Carboxyvinyl)-3-phosphoshikimate (R03460, EC 2.5.1.19). Catalysed by 3-phosphoshikimate 1-carboxyvinyltransferase: C695_02035.
(7) 5-O-(1-Carboxyvinyl)-3-phosphoshikimate => Chorismate. 5-O-(1-Carboxyvinyl)-3-phosphoshikimate <=> Chorismate + Orthophosphate (R01714, EC 4.2.3.5). Catalysed by chorismate synthase: C695_03435.

Reaction sequence 2
(1) Chorismate => Anthranilate. Chorismate + Ammonia <=> Anthranilate + Pyruvate + H2O (R00985, EC 4.1.3.27). Catalysed by anthranilate synthase component I: C695_06635; anthranilate synthase component II: C695_06630. Alternatively: Chorismate + L-Glutamine <=> Anthranilate + Pyruvate + L-Glutamate (R00986, EC 4.1.3.27). Catalysed by anthranilate synthase component I: C695_06635; anthranilate synthase component II: C695_06630.
(2) Anthranilate <=> N-(5-Phospho-D-ribosyl)anthranilate. N-(5-Phospho-D-ribosyl)anthranilate + Diphosphate <=> Anthranilate + 5-Phospho-alpha-D-ribose 1-diphosphate (R01073, EC 2.4.2.18). Catalysed by anthranilate phosphoribosyltransferase: trpD (C695_06625).
(3) N-(5-Phospho-D-ribosyl)anthranilate <=> 1-(2-Carboxyphenylamino)-1-deoxy-D-ribulose 5-phosphate (R03509, EC 5.3.1.24). Catalysed by indole-3-glycerol phosphate synthase / phosphoribosylanthranilate isomerase: C695_06620.
(4) 1-(2-Carboxyphenylamino)-1-deoxy-D-ribulose 5-phosphate <=> Indoleglycerol phosphate. 1-(2-Carboxyphenylamino)-1-deoxy-D-ribulose 5-phosphate <=> Indoleglycerol phosphate + CO2 + H2O (R03508, EC 4.1.1.48). Catalysed by indole-3-glycerol phosphate synthase: C695_01390; indole-3-glycerol phosphate synthase / phosphoribosylanthranilate isomerase: C695_06620.
(5) Indoleglycerol phosphate <=> L-Tryptophan. L-Serine + Indoleglycerol phosphate <=> L-Tryptophan + D-Glyceraldehyde 3-phosphate + H2O (R02722, EC 4.2.1.20). Catalysed by tryptophan synthase alpha chain: trpA (C695_06610); tryptophan synthase beta chain: C695_06615.

Reaction sequence 3
(1) Chorismate <=> Prephenate (R01715, EC 5.4.99.5). Catalysed by chorismate mutase: C695_01465.
(2) Prephenate <=> 3-(4-Hydroxyphenyl)pyruvate. Prephenate + NAD+ <=> 3-(4-Hydroxyphenyl)pyruvate + CO2 + NADH + H+ (R01728, EC 1.3.1.12). Catalysed by prephenate dehydrogenase: C695_07135.
(3) 3-(4-Hydroxyphenyl)pyruvate <=> L-Tyrosine. L-Tyrosine + 2-Oxoglutarate <=> 3-(4-Hydroxyphenyl)pyruvate + L-Glutamate (R00734, EC 2.6.1.1). Catalysed by aspartate aminotransferase: C695_03480.

Further reactions
Phenylpyruvate <=> L-Phenylalanine. L-Phenylalanine + 2-Oxoglutarate <=> Phenylpyruvate + L-Glutamate (R00694, EC 2.6.1.1). Catalysed by aspartate aminotransferase: C695_03480.
Indoleglycerol phosphate <=> Indole. Indoleglycerol phosphate <=> Indole + D-Glyceraldehyde 3-phosphate (R02340, EC 4.2.1.20). Catalysed by tryptophan synthase alpha chain: trpA; tryptophan synthase beta chain: C695_06615.
Indole => L-Tryptophan. L-Serine + Indole <=> L-Tryptophan + H2O (R00674, EC 4.2.1.20). Catalysed by tryptophan synthase alpha chain: trpA; tryptophan synthase beta chain: C695_06615.

The pathway described above: Phenylalanine, tyrosine and tryptophan biosynthesis - Helicobacter pylori Rif1
KEGG pathway her00400
Class: Metabolism > Amino acid metabolism

Modules complete in this genome
Shikimate pathway, phosphoenolpyruvate + erythrose-4P => chorismate (M00022)
Tryptophan biosynthesis, chorismate => tryptophan (M00023)
